One subsystem of 121114_Recon2betaRecon (opencobra/cobratoolbox), a genome-scale metabolic model of Homo sapiens: 33 reactions and 29 genes.

1. alpha-amylase, extracellular (strch1 -> strch2), EC 3.2.1.1
   8 H2O + starch, structure 1 (1,6-{7[1,4-Glc], 4[1,4-Glc]}) => 8 D-glucose + starch, structure 2 (1,6-{2[1,4-Glc], [1,4-Glc]})  (extracellular space)
   Genes: (SLC3A2) or (AMY2B) or (AMY1C) or (AMY1A) or (AMY1B) or (SLC3A1 and SLC7A9) or (AMY1A) or (AMY2A)

2. RE0915, EC 3.2.1.1
   H2O + Maltotetraose <=> D-glucose + maltotriose  (extracellular space)
   Genes: (AMY2B) or (LYZL1) or (AMY1A) or (AMY1B) or (AMY1C) or (AMY2A) or (AMY1A) or (AMY1B) or (AMY1C) or (AMY2A)
   Evidence: PMID 385176, 8528071, 890964

3. RE0926, EC 3.2.1.1
   H2O + maltopentaose <=> D-glucose + Maltotetraose  (extracellular space)
   Genes: (AMY1A) or (AMY1B) or (AMY1C) or (AMY2A) or (AMY1A) or (AMY1B) or (AMY1C) or (AMY2A) or (AMY2B) or (LYZL1)
   Evidence: PMID 385176, 8528071, 890964

4. RE0935, EC 3.2.1.1
   H2O + Maltohexaose <=> D-glucose + maltopentaose  (extracellular space)
   Genes: (AMY1A) or (AMY1B) or (AMY1C) or (AMY2A) or (AMY1A) or (AMY1B) or (AMY1C) or (AMY2A) or (AMY2B) or (LYZL1)
   Evidence: PMID 385176, 8528071, 890964

5. RE0944, EC 3.2.1.1
   H2O + maltoheptaose <=> D-glucose + Maltohexaose  (extracellular space)
   Genes: (AMY1A) or (AMY1B) or (AMY1C) or (AMY2A) or (AMY1A) or (AMY1B) or (AMY1C) or (AMY2A) or (AMY2B) or (LYZL1)
   Evidence: PMID 385176, 8528071, 890964

6. RE0958, EC 3.2.1.1
   H2O + maltodecaose <=> D-glucose + maltononaose  (extracellular space)
   Genes: (AMY1A) or (AMY1B) or (AMY1C) or (AMY2A) or (AMY1A) or (AMY1B) or (AMY1C) or (AMY2A) or (AMY2B) or (LYZL1)
   Evidence: PMID 8528071, 890964

7. Maltodextrin glucosidase (maltotriose), extracellular, EC 3.2.1.20
   H2O + maltotriose => D-glucose + Maltose  (extracellular space)
   Genes: MGAM
   Evidence: PMID 3143729

8. alpha-glucosidase, extracellular, EC 3.2.1.20
   H2O + Maltose => 2 D-glucose  (extracellular space)
   Genes: MGAM
   Evidence: PMID 3143729

9. oligo-1,6-glucosidase (strch2 ->strch3), extracellular, EC 3.2.1.10
   H2O + starch, structure 2 (1,6-{2[1,4-Glc], [1,4-Glc]}) => D-glucose + Maltose  (extracellular space)
   Genes: SI

10. alpha-amylase, extracellular (glygn2 -> glygn4), EC 3.2.1.1
   8 H2O + glycogen, structure 2 (glycogenin-1,6-{7[1,4-Glc], 4[1,4-Glc]}) => 8 D-glucose + glycogen, structure 4 (glycogenin-1,6-{2[1,4-Glc], [1,4-Glc]})  (extracellular space)
   Genes: (SLC3A2) or (AMY2B) or (AMY1C) or (AMY1A) or (AMY1B) or (SLC3A1 and SLC7A9) or (AMY1A) or (AMY2A)

11. oligo-1,6-glucosidase (glygn4 -> glygn5), extracellular, EC 3.2.1.10
   H2O + glycogen, structure 4 (glycogenin-1,6-{2[1,4-Glc], [1,4-Glc]}) => D-glucose + glycogen, structure 5 (glycogenin-2[1,4-Glc])  (extracellular space)
   Genes: SI

12. glucoamylase, extracellular (glygn5 -> malt), EC 3.2.1.3
   H2O + glycogen, structure 5 (glycogenin-2[1,4-Glc]) => Maltose + Tyr-194 of apo-glycogenin protein (primer for glycogen synthesis)  (extracellular space)
   Genes: MGAM
   Evidence: PMID 3143729

13. Maltodextrin glucosidase (maltotriose), lysosome, EC 3.2.1.20
   H2O + maltotriose => D-glucose + maltose  (lysosome)
   Genes: GAA
   Evidence: PMID 3049072

14. alpha-glucosidase, lysosomal, EC 3.2.1.20
   H2O + maltose => 2 D-glucose  (lysosome)
   Genes: GAA
   Evidence: PMID 3049072

15. alpha,alpha-trehalase, EC 3.2.1.28
   H2O + Trehalose => 2 D-glucose  (cytosol)
   Genes: PGGHG

16. alpha,alpha-trehalase, EC 3.2.1.28
   H2O + Trehalose => 2 D-glucose  (extracellular space)
   Genes: TREH
   Evidence: PMID 12065209, 9427547

17. UDPglucose 6-dehydrogenase, EC 1.1.1.22
   H2O + 2 NAD+ + UDPglucose => 3 H+ + 2 NADH + UDP-D-glucuronate  (cytosol)
   Genes: UGDH
   Evidence: PMID 9296457, 9737970

18. UDPglucose pyrophosphohydrolase, EC 3.6.1.9
   H2O + UDPglucose => 2 H+ + D-Glucose 1-phosphate + UMP  (cytosol)
   Genes: (ENPP1) or (ENPP3) or (ENPP2)

19. UDPglucose pyrophosphohydrolase Pyrimidine metabolism / Starch and sucrose metabolism EC:3.6.1.45
   H2O + [(2R,3S,4R,5R)-5-(2,4-dioxo-1,2,3,4-tetrahydropyrimidin-1-yl)-3,4-dihydroxyoxolan-2-yl]methyl {[(3R,4S,5S,6R)-3,4,5-trihydroxy-6-(hydroxymethyl)oxan-2-yl phosphonato]oxy}phosphonate => 2 H+ + UMP(2-) + alpha-D-glucose 1-phosphate(2-)  (extracellular space)
   Genes: NIT2
   Evidence: PMID 11579996, 11946484, 12429023, 12846830, 1315502, 2822037, 2848456, 3001038, 4403504, 7532398, 7860751, 8001561

20. RE0944, EC 3.2.1.1
   H2O + maltoheptaose <=> D-Fructose + Maltohexaose  (cytosol)
   Evidence: PMID 385176, 8528071, 890964

21. RE0915, EC 3.2.1.1
   H2O + Maltotetraose <=> D-Fructose + maltotriose  (cytosol)
   Evidence: PMID 385176, 8528071, 890964

22. RE0926, EC 3.2.1.1
   H2O + maltopentaose <=> D-Fructose + Maltotetraose  (cytosol)
   Evidence: PMID 385176, 8528071, 890964

23. RE0935, EC 3.2.1.1
   H2O + Maltohexaose <=> D-Fructose + maltopentaose  (cytosol)
   Evidence: PMID 385176, 8528071, 890964

24. RE0958, EC 3.2.1.1
   H2O + maltodecaose <=> D-Fructose + maltononaose  (cytosol)
   Evidence: PMID 8528071, 890964

25. Maltodextrin glucosidase (maltotriose), EC 3.2.1.20
   H2O + maltotriose => D-glucose + Maltose  (cytosol)
   Genes: GANC
   Evidence: PMID 12370436

26. alpha-glucosidase, EC 3.2.1.20
   H2O + Maltose => 2 D-glucose  (cytosol)
   Genes: GANC
   Evidence: PMID 12370436, 7018580

27. glycogenin self-glucosylation
   8 UDPglucose + Tyr-194 of apo-glycogenin protein (primer for glycogen synthesis) => 8 H+ + 8 UDP + primed glycogenin (glycogenin-8[1,4-Glc])  (cytosol)
   Genes: (GYG2) and (GYS2) or (GYS2) and (GYG1) or (GYS1) and (GYG1) or (GYG2) and (GYS1)
   Evidence: PMID 15238248, 8602861, 9857012

28. glycogen synthase (ggn -> glygn1), EC 2.4.1.11
   3 UDPglucose + primed glycogenin (glycogenin-8[1,4-Glc]) => 3 H+ + 3 UDP + glycogen, structure 1 (glycogenin-11[1,4-Glc])  (cytosol)
   Genes: (GYG2) and (GYS1) or (GYS2) and (GYG1) or (GYS1) and (GYG1) or (GYG2) and (GYS2)
   Evidence: PMID 15238248

29. 1,4-alpha-glucan branching enzyme (glygn1 -> glygn2), EC 2.4.1.18
   glycogen, structure 1 (glycogenin-11[1,4-Glc]) => glycogen, structure 2 (glycogenin-1,6-{7[1,4-Glc], 4[1,4-Glc]})  (cytosol)
   Genes: GBE1
   Evidence: PMID 8463281

30. glycogen phosphorylase (glygn2 -> dxtrn), EC 2.4.1.1
   3 phosphate + glycogen, structure 2 (glycogenin-1,6-{7[1,4-Glc], 4[1,4-Glc]}) => 3 D-Glucose 1-phosphate + phosphorylase-limit dextrin (glycogenin-1,6{4[1,4-Glc], 4[1,4-Glc]})  (cytosol)
   Genes: (PYGB) or (PYGM) or (PYGL)
   Evidence: PMID 3346228

31. glycogen debranching enzyme, EC 3.2.1.33
   H2O + phosphorylase-limit dextrin (glycogenin-1,6{4[1,4-Glc], 4[1,4-Glc]}) => D-glucose + glycogen, structure 3 (glycogenin-7[1,4-Glc])  (cytosol)
   Genes: (AGL) or (AGL) or (AGL) or (AGL) or (AGL) or (AGL)
   Evidence: PMID 1374391
   Note: lumped reaction, combination of 4-alpha-D-glucanotransferase (2.4.1.25) and amylo-alpha-1,6-glucosidase (3.2.1.33) NCD

32. glycogen phosphorylase (amyls -> glc-D), EC 2.4.1.1
   7 H2O + glycogen, structure 3 (glycogenin-7[1,4-Glc]) => 7 D-glucose + Tyr-194 of apo-glycogenin protein (primer for glycogen synthesis)  (cytosol)
   Genes: (PYGB) or (PYGL) or (PYGM)
   Evidence: PMID 3346228

33. EC:2.4.1.1
   7 phosphate + glycogen, structure 3 (glycogenin-7[1,4-Glc]) => 7 D-Glucose 1-phosphate + primed glycogenin (glycogenin-8[1,4-Glc])  (cytosol)
   Evidence: PMID 12133002, 4475632, 5810070

Genes: SLC3A2, AMY2B, AMY1C, AMY1A, AMY1B, SLC3A1, SLC7A9, AMY2A, MGAM, GYG2, GYS2, GYG1, GYS1, GBE1, AGL, PYGB, PYGM, PYGL, GANC, GAA, SI, PGGHG, TREH, UGDH, ENPP1, ENPP3, ENPP2, NIT2, LYZL1

Subsystem: Starch and sucrose metabolism